One subsystem of SGB_006 (petemeng/metagenomics-best-practices), a genome-scale metabolic model of an organism or community that the file does not name: 10 reactions and 7 genes.

reaction | equation | compartment | EC | gene rule | PMID
5-Methyltetrahydrofolate:L-homocysteine S-methyltransferase | Homocysteine + 5-Methyltetrahydrofolate → L-Methionine + Tetrahydrofolate | cytosol | 2.1.1.13 | SGB_006__k141_24861_1 | -
Formate:tetrahydrofolate ligase (ADP-forming) | ATP + Formate + Tetrahydrofolate → Phosphate + ADP + 10-Formyltetrahydrofolate | cytosol | 6.3.4.3 | SGB_006__k141_8964_5 | -
10-Formyltetrahydrofolate amidohydrolase | H2O + 10-Formyltetrahydrofolate → H+ + Formate + Tetrahydrofolate | cytosol | 3.5.1.10 | SGB_006__k141_38720_9 | -
5,10-Methylenetetrahydrofolate:glycine hydroxymethyltransferase | H2O + Glycine + 5-10-Methylenetetrahydrofolate ⇌ L-Serine + Tetrahydrofolate | cytosol | 2.1.2.1 | SGB_006__k141_50114_1 | -
5,10-methylenetetrahydromethanopterin:glycine hydroxymethyltransferase | L-Serine + H4MPT → H2O + Glycine + 5,10-Methylenetetrahydromethanopterin | cytosol | 2.1.2.1 | SGB_006__k141_50114_1 | - Closed in the default model.
glycine synthase | NAD + Glycine + Tetrahydrofolate → CO2 + NADH + NH3 + 5-10-Methylenetetrahydrofolate | cytosol | 1.4.4.2 | SGB_006__k141_47713_2 | -
5,10-methylenetetrahydrofolate:NADP+ oxidoreductase | NADP + 5-10-Methylenetetrahydrofolate ⇌ NADPH + 5-10-Methenyltetrahydrofolate | cytosol | 1.5.1.5 | SGB_006__k141_954_12 | -
5,10-Methenyltetrahydrofolate 5-hydrolase(decyclizing) | H2O + 5-10-Methenyltetrahydrofolate ⇌ H+ + 10-Formyltetrahydrofolate | cytosol | 3.5.4.9 | SGB_006__k141_954_12 | -
5-Formyltetrahydrofolate cyclo-ligase (ADP-forming) | ATP + 5-Formyltetrahydrofolate → Phosphate + ADP + 5-10-Methenyltetrahydrofolate | cytosol | 6.3.3.2 | - | -
5-methyltetrahydropteroyltri-L-glutamate:L-selenohomocysteine Se-methyltransferase | 5-Methyltetrahydropteroyltri-L-glutamate + Selenohomocysteine ⇌ Tetrahydropteroyltri-L-glutamate + Selenomethionine | cytosol | 2.1.1.14 | SGB_006__k141_24861_1 or SGB_006__k141_8476_1 | -

Subsystem: folate transformations I